777.26 (emmamglass/Bacterial_Pathogens_GENRE_Database): Fatty acid elongation
Organism: Coxiella burnetii
13 reactions and 5 genes.
The model file names no subsystems; reactions are grouped by the subsystem or pathway that their identifiers have in BiGG, VMH, KEGG or MetaCyc, so a group may be only a fragment of its pathway.
Identifiers like cbu:CBU_0576 are KEGG genes, often of other species, which seem to stand in for this genome's matching genes.

1. 3-Hydroxyacyl-Coa Dehydrogenase (C8:0), EC 1.1.1.211, 1.1.1.35
   3-Oxooctanoyl-CoA + NADH + H+ <=> (S)-Hydroxyoctanoyl-CoA + NAD  (cytosol)
   Genes: cbu:CBU_0576

2. Enoyl-Coa Hydratase (C8:0), EC 4.2.1.17, 4.2.1.74
   (S)-Hydroxyoctanoyl-CoA <=> (2E)-Octenoyl-CoA + H2O  (cytosol)
   Genes: cbu:CBU_0576 or tmc:LMI_2021

3. Enoyl-Coa Hydratase (C10:0), EC 4.2.1.17, 4.2.1.74
   (S)-Hydroxydecanoyl-CoA <=> (2E)-Decenoyl-CoA + H2O  (cytosol)
   Genes: cbu:CBU_0576 or tmc:LMI_2021

4. 3-Hydroxyacyl-Coa Dehydrogenase (C12:0), EC 1.1.1.211, 1.1.1.35
   3-Oxododecanoyl-CoA + NADH + H+ <=> (S)-3-Hydroxydodecanoyl-CoA + NAD  (cytosol)
   Genes: cbu:CBU_0576

5. Enoyl-Coa Hydratase (C12:0), EC 4.2.1.17, 4.2.1.74
   (S)-3-Hydroxydodecanoyl-CoA <=> (2E)-Dodecenoyl-CoA + H2O  (cytosol)
   Genes: cbu:CBU_0576 or tmc:LMI_2021

6. 3-Hydroxyacyl-Coa Dehydrogenase (C14:0), EC 1.1.1.211, 1.1.1.35
   3-Oxotetradecanoyl-CoA + NADH + H+ <=> (S)-3-Hydroxytetradecanoyl-CoA + NAD  (cytosol)
   Genes: cbu:CBU_0576

7. Enoyl-Coa Hydratase (C14:0), EC 4.2.1.17, 4.2.1.74
   (S)-3-Hydroxytetradecanoyl-CoA <=> (2E)-Tetradecenoyl-CoA + H2O  (cytosol)
   Genes: cbu:CBU_0576 or tmc:LMI_2021

8. 3-Hydroxyacyl-Coa Dehydrogenase (C16:0), EC 1.1.1.211, 1.1.1.35
   3-Oxopalmitoyl-CoA + NADH + H+ <=> (S)-3-Hydroxyhexadecanoyl-CoA + NAD  (cytosol)
   Genes: cbu:CBU_0576

9. Enoyl-Coa Hydratase (C16:0), EC 4.2.1.17, 4.2.1.74
   (S)-3-Hydroxyhexadecanoyl-CoA <=> (2E)-Hexadecenoyl-CoA + H2O  (cytosol)
   Genes: cbu:CBU_0576 or tmc:LMI_2021

10. Acetyl-Coa C-Acyltransferase, Putative / 3-Ketoacyl-Coa Thiolase, Putative, EC 2.3.1.16, 2.3.1.9
   Butyryl-CoA + Acetyl-CoA <=> CoA + 3-Oxohexanoyl-CoA  (cytosol)
   Genes: cbs:COXBURSA331_A0689 or cbu:CBU_0974

11. 3-Hydroxyacyl-Coa Dehydrogenase (C6:0), EC 1.1.1.211, 1.1.1.35
   3-Oxohexanoyl-CoA + NADH + H+ <=> NAD + (S)-Hydroxyhexanoyl-CoA  (cytosol)
   Genes: cbu:CBU_0576

12. Enoyl-Coa Hydratase (C6:0), EC 4.2.1.-, 4.2.1.17, 4.2.1.74
   (S)-Hydroxyhexanoyl-CoA <=> (2E)-Hexenoyl-CoA + H2O  (cytosol)
   Genes: cbu:CBU_0576 or tmc:LMI_2021

13. Palmitoyl-Coa Deacylase, EC 3.1.2.2, 3.1.2.22
   H2O + Palmitoyl-CoA => CoA + H+ + Palmitate  (cytosol)
   Genes: slw:BRW62_04675